iSSON_1240 (pascalaldo/bigg_models_data): Threonine and Lysine Metabolism
Organism: an organism or community that the file does not name
17 reactions and 17 genes.
The model file names no subsystems; reactions are grouped by the subsystem or pathway that their identifiers have in BiGG, VMH, KEGG or MetaCyc, so a group may be only a fragment of its pathway.

1. aspartate kinase (ASPK), EC 2.7.2.4
   L-Aspartate + ATP <-> 4-Phospho-L-aspartate + ADP  (cytosol)
   Genes: SSON_0002 or SSON_4114 or SSON_4202

2. aspartate-semialdehyde dehydrogenase (ASAD), EC 1.2.1.11
   L-Aspartate 4-semialdehyde + NADP+ + Phosphate <-> 4-Phospho-L-aspartate + H+ + NADPH  (cytosol)
   Genes: SSON_3673

3. L-allo-threonine dehydrogenase (ATHRDHr), EC 1.1.1.381
   L-Allo-threonine + NADP+ <-> L-2-Amino-3-oxobutanoate + H+ + NADPH  (cytosol)
   Genes: SSON_1589

4. L-2-amino-3-oxobutanoate decarboxylation (spontaneous) (AOBUTDs), EC 1.1.1.381
   L-2-Amino-3-oxobutanoate + H+ -> Aminoacetone + CO2  (cytosol)
   Genes: none (spontaneous)

5. aminopropanol dehydrogenase reversible (APPLDHr), EC 1.1.1.75, 2.3.1.37
   Aminoacetone + H+ + NADH <-> 1-Aminopropan-2-ol + NAD+  (cytosol)
   Genes: SSON_4119

6. homoserine dehydrogenase (NADPH) (HSDy), EC 1.1.1.3
   L-Homoserine + NADP+ <-> L-Aspartate 4-semialdehyde + H+ + NADPH  (cytosol)
   Genes: SSON_4114 or SSON_0002

7. dihydrodipicolinate synthase (DHDPS)
   L-Aspartate 4-semialdehyde + Pyruvate -> 2,3-Dihydrodipicolinate + 2 H2O + H+  (cytosol)
   Genes: SSON_2559

8. dihydrodipicolinate reductase (NADPH) (DHDPRy), EC 1.3.1.26
   2,3-Dihydrodipicolinate + H+ + NADPH -> NADP+ + 2,3,4,5-Tetrahydrodipicolinate  (cytosol)
   Genes: SSON_0036

9. tetrahydrodipicolinate succinylase (THDPS), EC 2.3.1.117
   H2O + Succinyl-CoA + 2,3,4,5-Tetrahydrodipicolinate -> CoA + N-Succinyl-2-L-amino-6-oxoheptanedioate  (cytosol)
   Genes: SSON_0178

10. succinyldiaminopimelate transaminase (SDPTA), EC 2.6.1.17
   2-Oxoglutarate + N-Succinyl-LL-2,6-diaminoheptanedioate <-> L-Glutamate + N-Succinyl-2-L-amino-6-oxoheptanedioate  (cytosol)
   Genes: SSON_3490

11. homoserine kinase (HSK), EC 2.7.1.39
   ATP + L-Homoserine -> ADP + H+ + O-Phospho-L-homoserine  (cytosol)
   Genes: SSON_0003

12. threonine synthase (THRS), EC 4.2.3.1
   H2O + O-Phospho-L-homoserine -> Phosphate + L-Threonine  (cytosol)
   Genes: SSON_0004

13. phospho-L-threonine phosphatase (periplasmic) (PTHRpp), EC 3.1.3
   H2O + L-Threonine O-3-phosphate -> Phosphate + L-Threonine  (periplasm)
   Genes: SSON_4235

14. succinyl-diaminopimelate desuccinylase (SDPDS), EC 3.5.1.18
   H2O + N-Succinyl-LL-2,6-diaminoheptanedioate -> LL-2,6-Diaminoheptanedioate + Succinate  (cytosol)
   Genes: SSON_2552

15. diaminopimelate epimerase (DAPE), EC 5.1.1.7
   LL-2,6-Diaminoheptanedioate <-> meso-2,6-Diaminoheptanedioate  (cytosol)
   Genes: SSON_3982

16. diaminopimelate decarboxylase (DAPDC), EC 4.1.1.20
   meso-2,6-Diaminoheptanedioate + H+ -> CO2 + L-Lysine  (cytosol)
   Genes: SSON_2998

17. lysine decarboxylase (LYSDC), EC 4.1.1.18
   H+ + L-Lysine -> 1,5-Diaminopentane + CO2  (cytosol)
   Genes: SSON_0199